Flavobacterium_sp__S21_bc17__testmultiplegenomes_RAST_fbamodel_SEED_model (TheMEMOLab/SalmonMicrobialGenomeAtlas_SMGA): beta-Alanine metabolism
Organism: Flavobacterium sp.
3 reactions and 4 genes.
The model file names no subsystems; reactions are grouped by the subsystem or pathway that their identifiers have in BiGG, VMH, KEGG or MetaCyc, so a group may be only a fragment of its pathway.

reaction | equation | compartment | EC | gene rule | PMID
L aspartate 1 carboxy lyase beta alanine forming | L-Aspartate + H+ → CO2 + beta-Alanine | cytosol_0 | 4.1.1.11, 4.1.1.15 | Flavobacterium_sp._S21_bc17__testmultiplegenomes.RAST.CDS.3914 | -
3 aminopropanal NAD plus oxidoreductase | NADH + 2 H+ + beta-Alanine ⇌ H2O + NAD + 3-Aminopropanal | cytosol_0 | 1.2.1.-, 1.2.1.19, 1.2.1.3 | Flavobacterium_sp._S21_bc17__testmultiplegenomes.RAST.CDS.2236 or Flavobacterium_sp._S21_bc17__testmultiplegenomes.RAST.CDS.1976 | -
Pantoate beta alanine ligase AMP forming | ATP + beta-Alanine + Pantoate → PPi + AMP + 2 H+ + PAN | cytosol_0 | 6.3.2.1 | Flavobacterium_sp._S21_bc17__testmultiplegenomes.RAST.CDS.3915 | -